# Nicotinate and nicotinamide metabolism - Methanosarcina barkeri Fusaro
KEGG pathway mba00760
Organism: Methanosarcina barkeri Fusaro (Prokaryotes > Archaea > Methanobacteriota > Methanosarcina)
Projected from a reference pathway through KEGG orthologs, so not all of it need apply to this organism.
Class: Metabolism > Metabolism of cofactors and vitamins

NAD biosynthesis, aspartate => quinolinate => NAD (module M00115, partly present):
1) L-Aspartate => Iminoaspartate. L-Aspartate + NAD+ <=> Iminoaspartate + NADH + H+ (R07410, EC 1.4.1.21). Catalysed by aspartate dehydrogenase: Mbar_A1866. Alternatively: L-Aspartate + NADP+ <=> Iminoaspartate + NADPH + H+ (R07407, EC 1.4.1.21). Catalysed by aspartate dehydrogenase: Mbar_A1866.
2) Iminoaspartate => Quinolinate. Reaction R04292. No gene is listed for this step.
3) Quinolinate => Nicotinate D-ribonucleotide. Nicotinate D-ribonucleotide + Diphosphate + CO2 <=> Quinolinate + 5-Phospho-alpha-D-ribose 1-diphosphate (R03348, EC 2.4.2.19). Catalysed by nicotinate-nucleotide pyrophosphorylase (carboxylating): Mbar_A1304, Mbar_A1867.
4) Nicotinate D-ribonucleotide <=> Deamino-NAD+. ATP + Nicotinate D-ribonucleotide <=> Diphosphate + Deamino-NAD+ (R03005, EC 2.7.7.1). Catalysed by nicotinamide-nucleotide adenylyltransferase: Mbar_A0256.
5) Deamino-NAD+ => NAD+. ATP + Deamino-NAD+ + Ammonia <=> AMP + Diphosphate + NAD+ (R00189, EC 6.3.1.5). Catalysed by NAD+ synthase: Mbar_A0269, Mbar_A2320.

Further reactions:
* Succinate semialdehyde => Succinate. Succinate semialdehyde + NAD+ + H2O <=> Succinate + NADH + H+ (R00713, EC 1.2.1.16). Catalysed by succinate-semialdehyde dehydrogenase / glutarate-semialdehyde dehydrogenase: Mbar_A0503, Mbar_A1620, Mbar_A2542.
* Succinate semialdehyde => Succinate. Succinate semialdehyde + NADP+ + H2O <=> Succinate + NADPH + H+ (R00714, EC 1.2.1.16, 1.2.1.79). Catalysed by succinate-semialdehyde dehydrogenase / glutarate-semialdehyde dehydrogenase: Mbar_A0503, Mbar_A1620, Mbar_A2542.
* Nicotinate D-ribonucleotide <=> Nicotinate. Nicotinate D-ribonucleotide + Diphosphate + ADP + Orthophosphate <=> Nicotinate + 5-Phospho-alpha-D-ribose 1-diphosphate + ATP + H2O + H+ (R01724, EC 6.3.4.21). Catalysed by nicotinate phosphoribosyltransferase: Mbar_A3022.
* Nicotinate D-ribonucleotide => Nicotinate D-ribonucleoside. Nicotinate D-ribonucleotide + H2O <=> Nicotinate D-ribonucleoside + Orthophosphate (R03346, EC 3.1.3.5). Catalysed by 5'/3'-nucleotidase: Mbar_A1192.
* Deamino-NAD+ => Nicotinate D-ribonucleotide. Deamino-NAD+ + H2O <=> AMP + Nicotinate D-ribonucleotide (R03004, EC 3.6.1.22). Catalysed by NAD+ diphosphatase: Mbar_A2829.
* NAD+ => Nicotinamide D-ribonucleotide. NAD+ + H2O <=> AMP + Nicotinamide D-ribonucleotide (R00103, EC 3.6.1.22). Catalysed by NAD+ diphosphatase: Mbar_A2829.
* Nicotinamide D-ribonucleotide <=> NAD+. ATP + Nicotinamide D-ribonucleotide <=> Diphosphate + NAD+ (R00137, EC 2.7.7.1). Catalysed by nicotinamide-nucleotide adenylyltransferase: Mbar_A0256.
* NAD+ => NADP+. ATP + NAD+ <=> ADP + NADP+ (R00104, EC 2.7.1.23). Catalysed by NAD+ kinase: Mbar_A2191.
* Nicotinamide D-ribonucleotide => Nicotinamide-beta-riboside. Nicotinamide D-ribonucleotide + H2O <=> Nicotinamide-beta-riboside + Orthophosphate (R02323, EC 3.1.3.5). Catalysed by 5'/3'-nucleotidase: Mbar_A1192.

Other genes on the map:
* Mbar_A1865: quinolinate synthetase
